# Cardiolipin Biosynthesis CL(i-14:0/a-13:0/a-21:0/i-13:0)[rac] (SMP0358511, PW364313)

Organism: Homo sapiens
Category: Metabolite Pathway / Metabolic

## Reactions among these elements
1. Dihydroxyacetone phosphate + NADH => Glycerol 3-phosphate + NAD; catalyst: Glycerol-3-phosphate dehydrogenase [NAD(+)], cytoplasmic (GPD1)
2. Isotetradecanoyl-CoA + Glycerol 3-phosphate => Coenzyme A + LysoPA(i-14:0/0:0); catalyst: Glycerol-3-phosphate acyltransferase (GPAM)
3. LysoPA(i-14:0/0:0) + Anteisotridecanoyl-CoA => PA(i-14:0/a-13:0) + Coenzyme A; catalyst: 1-Acyl-sn-glycerol-3-phosphate acyltransferase epsilon (AGPAT5)
4. Cytidine triphosphate + PA(i-14:0/a-13:0) => Pyrophosphate + CDP-DG(i-14:0/a-13:0); catalyst: Phosphatidate cytidylyltransferase 2 (CDS2)
5. CDP-DG(i-14:0/a-13:0) + Glycerol 3-phosphate => PGP(i-14:0/a-13:0) + Cytidine monophosphate; catalyst: CDP-diacylglycerol--glycerol-3-phosphate 3-phosphatidyltransferase, mitochondrial (PGS1)

## Proteins
Glycerol-3-phosphate dehydrogenase [NAD(+)], cytoplasmic (GPD1, P21695); 1-Acyl-sn-glycerol-3-phosphate acyltransferase epsilon (AGPAT5, Q9NUQ2); Phosphatidate cytidylyltransferase 2 (CDS2, O95674); CDP-diacylglycerol--glycerol-3-phosphate 3-phosphatidyltransferase, mitochondrial (PGS1, Q32NB8); Phosphatidylglycerophosphatase and protein-tyrosine phosphatase 1 (PTPMT1, Q8WUK0); Cardiolipin synthase (CRLS1, Q9UJA2); Glycerol-3-phosphate acyltransferase

## Genes in the diagram
GPAM

## Metabolites
Anteisotridecanoyl-CoA; CDP-DG(a-21:0/i-13:0); CDP-DG(i-14:0/a-13:0); Coenzyme A; Cytidine monophosphate; Cytidine triphosphate; Dihydroxyacetone phosphate; Glycerol 3-phosphate; Hydrogen Ion; Isotetradecanoyl-CoA; LysoPA(i-14:0/0:0); NAD; NADH; PA(i-14:0/a-13:0); PG(16:0/16:0); PGP(i-14:0/a-13:0); Phosphate; Pyrophosphate; Water

## Description
Cardiolipin (CL) is an important component of the inner mitochondrial membrane where it constitutes about 20% of the total lipid composition. It is essential for the optimal function of numerous enzymes that are involved in mitochondrial energy metabolism (Wikipedia). Cardiolipin biosynthesis occurs mainly in the mitochondria, but there also exists an alternative synthesis route for CDP-diacylglycerol that takes place in the endoplasmic reticulum. This second route may supplement this pathway. All membrane-localized enzymes are coloured dark green in the image. First, dihydroxyacetone phosphate (or glycerone phosphate) from glycolysis is used by the cytosolic enzyme glycerol-3-phosphate dehydrogenase [NAD(+)] to synthesize sn-glycerol 3-phosphate. Second, the mitochondrial outer membrane enzyme glycerol-3-phosphate acyltransferase esterifies an acyl-group to the sn-1 position of sn-glycerol 3-phosphate to form 1-acyl-sn-glycerol 3-phosphate (lysophosphatidic acid or LPA). Third, the enzyme 1-acyl-sn-glycerol-3-phosphate acyltransferase converts LPA into phosphatidic acid (PA or 1,2-diacyl-sn-glycerol 3-phosphate) by esterifying an acyl-group to the sn-2 position of the glycerol backbone. PA is then transferred to the inner mitochondrial membrane to continue cardiolipin synthesis. Fourth, magnesium-dependent phosphatidate cytidylyltransferase catalyzes the conversion of PA into CDP-diacylglycerol. Fifth, CDP-diacylglycerol--glycerol-3-phosphate 3-phosphatidyltransferase synthesizes phosphatidylglycerophosphate (PGP). Sixth, phosphatidylglycerophosphatase and protein-tyrosine phosphatase dephosphorylates PGP to form phosphatidylglycerol (PG). Last, cardiolipin synthase catalyzes the synthesis of cardiolipin by transferring a phosphatidyl group from a second CDP-diacylglycerol to PG. It requires a divalent metal cation cofactor.

## References
PMID 16678169, PMID 21173190, PMID 22409430, PMID 16460752, PMID 24549054, PMID 7772607, PMID 14702039, PMID 17974005